methylglyoxal degradation III in an organism or community that the file does not name
Subsystem of YL27 (AGStecher/OMM12-Resource), a genome-scale metabolic model of an organism or community that the file does not name. It holds 26 reactions and 3 genes.

reaction | equation | compartment | EC | gene rule | PMID
rxn00763_c0: Glycerol:NAD+ oxidoreductase | NAD + Glycerol ⇌ H+ + NADH + D-Glyceraldehyde | cytosol | 1.1.1.21, 1.1.1.139 | QQR09098_1 | -
rxn00765_c0: Glycerol:NADP+ oxidoreductase | NADP + Glycerol ⇌ H+ + NADPH + D-Glyceraldehyde | cytosol | 1.1.1.2 | QQR07947_1 or QQR09098_1 or QQR09099_1 | -
rxn01043_c0: Xylitol:NADP+ oxidoreductase | NADP + Xylitol ⇌ H+ + NADPH + Xylose | cytosol | 1.1.1.21, 1.1.1.139 | QQR09098_1 | -
rxn01290_c0: L-Arabitol:NAD+ 1-oxidoreductase | NAD + L-Lyxitol ⇌ H+ + NADH + L-Arabinose | cytosol | 1.1.1.21, 1.1.1.139 | QQR09098_1 | -
rxn01291_c0: L-Arabitol:NADP+ 1-oxidoreductase | NADP + L-Lyxitol ⇌ H+ + NADPH + L-Arabinose | cytosol | 1.1.1.21, 1.1.1.139 | QQR09098_1 | -
rxn01310_c0: D-Glucitol:NADP+ 1-oxidoreductase | NADP + Sorbitol ⇌ H+ + D-Glucose + NADPH | cytosol | 1.1.1.21, 1.1.1.139 | QQR09098_1 | -
rxn01879_c0: Propane-1,2-diol:NAD+ 1-oxidoreductase | NADP + 1,2-Propanediol ⇌ H+ + NADPH + Lactaldehyde | cytosol | 1.1.1.21, 1.1.1.139 | QQR09098_1 | -
rxn01835_c0: Lactaldehyde:NAD+ 1-oxidoreductase | NAD + Lactaldehyde ⇌ H+ + NADH + 2-Oxopropanal | cytosol | 1.1.1.21, 1.1.1.139 | QQR09098_1 | -
rxn01831_c0: (R)-Lactaldehyde:NAD+ oxidoreductase | NAD + D-Lactaldehyde ⇌ H+ + NADH + 2-Oxopropanal | cytosol | 1.1.1.78 | QQR09098_1 | -
rxn15341_c0: Lactaldehyde:NAD+ 1-oxidoreductase | NAD + L-Lactaldehyde ⇌ H+ + NADH + 2-Oxopropanal | cytosol | 1.1.1.21, 1.1.1.139 | QQR09098_1 | -
rxn06252_c0: Alditol:NAD+ 1-oxidoreductase | NAD + Alditol ⇌ H+ + NADH + Aldose | cytosol | 1.1.1.21, 1.1.1.139 | QQR09098_1 | -
rxn06253_c0: Alditol:NADP+ 1-oxidoreductase | NADP + Alditol ⇌ H+ + NADPH + Aldose | cytosol | 1.1.1.21, 1.1.1.139 | QQR09098_1 | -
rxn11551_c0: galactitol:NAD+ 1-oxidoreductase | H+ + NADH + Galactose ⇌ NAD + Dulcose | cytosol | 1.1.1.21, 1.1.1.139 | QQR09098_1 | -
rxn11552_c0: galactitol:NADP+ 1-oxidoreductase | H+ + NADPH + Galactose ⇌ NADP + Dulcose | cytosol | 1.1.1.21, 1.1.1.139 | QQR09098_1 | -
rxn15122_c0: galactitol:NAD+ 1-oxidoreductase | H+ + NADH + beta D-Galactose ⇌ NAD + Dulcose | cytosol | 1.1.1.21, 1.1.1.139 | QQR09098_1 | -
rxn15123_c0: galactitol:NAD+ 1-oxidoreductase | H+ + NADH + alpha-D-Galactose ⇌ NAD + Dulcose | cytosol | 1.1.1.21, 1.1.1.139 | QQR09098_1 | -
rxn15126_c0: galactitol:NADP+ 1-oxidoreductase | H+ + NADPH + beta D-Galactose ⇌ NADP + Dulcose | cytosol | 1.1.1.21, 1.1.1.139 | QQR09098_1 | -
rxn15127_c0: galactitol:NADP+ 1-oxidoreductase | H+ + NADPH + alpha-D-Galactose ⇌ NADP + Dulcose | cytosol | 1.1.1.21, 1.1.1.139 | QQR09098_1 | -
rxn15189_c0: xylitol:NADP+ oxidoreductase | NADP + Xylitol ⇌ H+ + NADPH + alpha-D-Xylose | cytosol | 1.1.1.21, 1.1.1.139 | QQR09098_1 | -
rxn15190_c0: xylitol:NADP+ oxidoreductase | NADP + Xylitol ⇌ H+ + NADPH + beta-D-Xylose | cytosol | 1.1.1.21, 1.1.1.139 | QQR09098_1 | -
rxn15238_c0: L-Arabitol:NAD+ 1-oxidoreductase | NAD + L-Lyxitol ⇌ H+ + NADH + beta-L-Arabinose | cytosol | 1.1.1.21, 1.1.1.139 | QQR09098_1 | -
rxn15240_c0: L-Arabitol:NADP+ 1-oxidoreductase | NADP + L-Lyxitol ⇌ H+ + NADPH + beta-L-Arabinose | cytosol | 1.1.1.21, 1.1.1.139 | QQR09098_1 | -
rxn15239_c0: L-Arabitol:NAD+ 1-oxidoreductase | NAD + L-Lyxitol ⇌ H+ + NADH + alpha-L-Arabinose | cytosol | 1.1.1.21, 1.1.1.139 | QQR09098_1 | -
rxn15241_c0: L-Arabitol:NADP+ 1-oxidoreductase | NADP + L-Lyxitol ⇌ H+ + NADPH + alpha-L-Arabinose | cytosol | 1.1.1.21, 1.1.1.139 | QQR09098_1 | -
rxn15345_c0: Propane-1,2-diol:NAD+ 1-oxidoreductase | NADP + (2S)-propane-1,2-diol ⇌ H+ + NADPH + L-Lactaldehyde | cytosol | 1.1.1.21, 1.1.1.139 | QQR09098_1 | -
rxn15346_c0: Propane-1,2-diol:NAD+ 1-oxidoreductase | NADP + (R)-1,2-Propanediol ⇌ H+ + NADPH + D-Lactaldehyde | cytosol | 1.1.1.21, 1.1.1.139 | QQR09098_1 | -

Genes: QQR09098_1, QQR07947_1, QQR09099_1